Biosynthesis of nucleotide sugars - Nicotiana tomentosiformis
KEGG pathway nto01250
Organism: Nicotiana tomentosiformis (Eukaryotes > Plants > Eudicots > Nightshade family)
Derived from the reference map by orthology, which does not show that the pathway is active here.
Class: Pathway map

[UDP-GlcNAc biosynthesis, eukaryotes, Fru-6P => UDP-GlcNAc (module M00892, complete in this genome)]
1. D-Fructose 6-phosphate => D-Glucosamine 6-phosphate. L-Glutamine + D-Fructose 6-phosphate <=> L-Glutamate + D-Glucosamine 6-phosphate (R00768, EC 2.6.1.16). Catalysed by glutamine---fructose-6-phosphate transaminase (isomerizing): 104091497.
2. D-Glucosamine 6-phosphate => N-Acetyl-D-glucosamine 6-phosphate. Acetyl-CoA + D-Glucosamine 6-phosphate <=> CoA + N-Acetyl-D-glucosamine 6-phosphate (R02058, EC 2.3.1.4). Catalysed by glucosamine-phosphate N-acetyltransferase: 104104724.
3. N-Acetyl-D-glucosamine 6-phosphate <=> N-Acetyl-alpha-D-glucosamine 1-phosphate (R08193, EC 5.4.2.3). Catalysed by phosphoacetylglucosamine mutase: 104091707.
4. N-Acetyl-alpha-D-glucosamine 1-phosphate => UDP-N-acetyl-alpha-D-glucosamine. UTP + N-Acetyl-alpha-D-glucosamine 1-phosphate <=> Diphosphate + UDP-N-acetyl-alpha-D-glucosamine (R00416, EC 2.7.7.23). Catalysed by UDP-N-acetylglucosamine/UDP-N-acetylgalactosamine diphosphorylase: 104094966.

[UDP-Glc biosynthesis, Glc => UDP-Glc (module M00549, complete in this genome)]
1. alpha-D-Glucose => alpha-D-Glucose 6-phosphate. ATP + alpha-D-Glucose <=> ADP + alpha-D-Glucose 6-phosphate (R01786, EC 2.7.1.1). Catalysed by hexokinase: 104097075, 104100202, 104100898, 104113874, 104114026, 104117042.
2. alpha-D-Glucose 6-phosphate => D-Glucose 1-phosphate. D-Glucose 1-phosphate <=> alpha-D-Glucose 6-phosphate (R00959, EC 5.4.2.2). Catalysed by phosphoglucomutase: 104099592, 104109955, 104114540.
3. D-Glucose 1-phosphate => UDP-glucose. UTP + D-Glucose 1-phosphate <=> Diphosphate + UDP-glucose (R00289, EC 2.7.7.64, 2.7.7.9). Catalysed by UTP--glucose-1-phosphate uridylyltransferase: 104094835, 104108892, 104117584; UDP-sugar pyrophosphorylase: 104119089.

[UDP-Xyl/L-Ara biosynthesis, UDP-Glc => UDP-Xyl => UDP-L-Ala (module M00997, complete in this genome)]
1. UDP-glucose => UDP-glucuronate. UDP-glucose + H2O + 2 NAD+ <=> UDP-glucuronate + 2 NADH + 2 H+ (R00286, EC 1.1.1.22). Catalysed by UDPglucose 6-dehydrogenase: 104085341, 104088823, 104092919, 104120243.
2. UDP-glucuronate => UDP-D-xylose. UDP-glucuronate <=> UDP-D-xylose + CO2 (R01384, EC 4.1.1.35). Catalysed by UDP-glucuronate decarboxylase: 104092727, 104095769, 104096020, 104097686, 104107203, 104114117, 104115432, 104121247; UDP-apiose/xylose synthase: 104090482, 104111044, 104114199.
3. UDP-D-xylose <=> UDP-L-arabinose. UDP-L-arabinose <=> UDP-D-xylose (R01473, EC 5.1.3.5). Catalysed by UDP-arabinose 4-epimerase: 104097370, 104102146, 104121009.

[UDP-L-Rha biosynthesis, UDP-Glc => UDP-L-Rha (module M01021, complete in this genome)]
1. UDP-glucose => UDP-4-dehydro-6-deoxy-D-glucose. UDP-glucose <=> UDP-4-dehydro-6-deoxy-D-glucose + H2O (R00293, EC 4.2.1.76). Catalysed by UDP-glucose 4,6-dehydratase: 104084647, 104087486, 104104002.
2. UDP-4-dehydro-6-deoxy-D-glucose <=> UDP-4-keto-rhamnose (R08704, EC 1.1.1.-, 5.1.3.-). Catalysed by 3,5-epimerase/4-reductase: 104112154.
3. UDP-4-keto-rhamnose => UDP-L-rhamnose. UDP-4-keto-rhamnose + NADPH + H+ <=> UDP-L-rhamnose + NADP+ (R08705, EC 1.1.1.-). Catalysed by 3,5-epimerase/4-reductase: 104112154.

[UDP-GlcA biosynthesis, myo-inositol => GlcA => UDP-GlcA (module M00994, complete in this genome)]
1. myo-Inositol => D-Glucuronate. myo-Inositol + Oxygen <=> D-Glucuronate + H2O (R01184, EC 1.13.99.1). Catalysed by inositol oxygenase: 104087895, 104087961, 104108918.
2. D-Glucuronate => D-Glucuronate 1-phosphate. ATP + D-Glucuronate <=> ADP + D-Glucuronate 1-phosphate (R01476, EC 2.7.1.43). Catalysed by glucuronokinase: 104113784.
3. D-Glucuronate 1-phosphate => UDP-glucuronate. UTP + D-Glucuronate 1-phosphate <=> Diphosphate + UDP-glucuronate (R01381, EC 2.7.7.64). Catalysed by UDP-sugar pyrophosphorylase: 104119089.

[GDP-Man biosynthesis, Man => GDP-Man (module M01015, complete in this genome)]
1. D-Mannose => D-Mannose 6-phosphate. ATP + D-Mannose <=> ADP + D-Mannose 6-phosphate (R01326, EC 2.7.1.1). Catalysed by hexokinase: 104097075, 104100202, 104100898, 104113874, 104114026, 104117042.
2. D-Mannose 6-phosphate <=> D-Mannose 1-phosphate (R01818, EC 5.4.2.8). Catalysed by phosphomannomutase: 104102334, 104112561.
3. D-Mannose 1-phosphate => GDP-mannose. GTP + D-Mannose 1-phosphate <=> Diphosphate + GDP-mannose (R00885, EC 2.7.7.13). Catalysed by mannose-1-phosphate guanylyltransferase: 104089412, 104089423, 104090762, 104096959, 104102753.

[UDP-L-Ara biosynthesis, L-Ala => UDP-L-Ala (module M00998, complete in this genome)]
1. L-Arabinose => beta-L-Arabinose 1-phosphate. ATP + L-Arabinose <=> ADP + beta-L-Arabinose 1-phosphate (R01754, EC 2.7.1.46). Catalysed by L-arabinokinase: 104091005.
2. beta-L-Arabinose 1-phosphate => UDP-L-arabinose. UTP + beta-L-Arabinose 1-phosphate <=> Diphosphate + UDP-L-arabinose (R03077, EC 2.7.7.64). Catalysed by UDP-sugar pyrophosphorylase: 104119089.

[GDP-L-Fuc biosynthesis, GDP-Man => GDP-L-Fuc (module M01016, complete in this genome)]
1. GDP-mannose => GDP-4-dehydro-6-deoxy-D-mannose. GDP-mannose <=> GDP-4-dehydro-6-deoxy-D-mannose + H2O (R00888, EC 4.2.1.47). Catalysed by GDPmannose 4,6-dehydratase: 104086367, 104105395.
2. GDP-4-dehydro-6-deoxy-D-mannose => GDP-L-fucose. GDP-L-fucose + NADP+ <=> GDP-4-dehydro-6-deoxy-D-mannose + NADPH + H+ (R05692, EC 1.1.1.271). Catalysed by GDP-L-fucose synthase: 104110540.

[GDP-L-Fuc biosynthesis, L-Fuc => GDP-L-Fuc (module M01001, complete in this genome)]
1. L-Fucose => L-Fucose 1-phosphate. ATP + L-Fucose <=> ADP + L-Fucose 1-phosphate (R03161, EC 2.7.1.52). Catalysed by fucokinase / fucose-1-phosphate guanylyltransferase: 104121367.
2. L-Fucose 1-phosphate => GDP-L-fucose. GTP + L-Fucose 1-phosphate <=> Diphosphate + GDP-L-fucose (R01951, EC 2.7.7.30). Catalysed by fucokinase / fucose-1-phosphate guanylyltransferase: 104121367.

[CMP-KDO biosynthesis, ribulose-5P => CMP-KDO (module M00063, partly present)]
1. D-Ribulose 5-phosphate => D-Arabinose 5-phosphate. D-Arabinose 5-phosphate <=> D-Ribulose 5-phosphate (R01530, EC 5.3.1.13). Catalysed by arabinose-5-phosphate isomerase: 104116072.
2. D-Arabinose 5-phosphate => 3-Deoxy-D-manno-octulosonate 8-phosphate. 3-Deoxy-D-manno-octulosonate 8-phosphate + Orthophosphate <=> Phosphoenolpyruvate + D-Arabinose 5-phosphate + H2O (R03254, EC 2.5.1.55). Catalysed by 2-dehydro-3-deoxyphosphooctonate aldolase (KDO 8-P synthase): 104111222.
3. 3-Deoxy-D-manno-octulosonate 8-phosphate => 3-Deoxy-D-manno-octulosonate. Reaction R03350. No gene is listed for this step.
4. 3-Deoxy-D-manno-octulosonate => CMP-3-deoxy-D-manno-octulosonate. CTP + 3-Deoxy-D-manno-octulosonate <=> Diphosphate + CMP-3-deoxy-D-manno-octulosonate (R03351, EC 2.7.7.38). Catalysed by 3-deoxy-manno-octulosonate cytidylyltransferase (CMP-KDO synthetase): 104100920, 104115008.

[Further reactions]
D-Fructose 6-phosphate <=> D-Mannose 6-phosphate. D-Mannose 6-phosphate <=> D-Fructose 6-phosphate (R00772, EC 5.3.1.8). Catalysed by mannose-6-phosphate isomerase: 104088552, 104091434, 104110589.
N-Acetyl-alpha-D-galactosamine 1-phosphate => UDP-N-acetyl-D-galactosamine. UTP + N-Acetyl-alpha-D-galactosamine 1-phosphate <=> Diphosphate + UDP-N-acetyl-D-galactosamine (R10183, EC 2.7.7.83). Catalysed by UDP-N-acetylglucosamine/UDP-N-acetylgalactosamine diphosphorylase: 104094966.
alpha-D-Galactose 1-phosphate => UDP-alpha-D-galactose. UDP-glucose + alpha-D-Galactose 1-phosphate <=> D-Glucose 1-phosphate + UDP-alpha-D-galactose (R00955, EC 2.7.7.12). Catalysed by UDPglucose--hexose-1-phosphate uridylyltransferase: 104098403.
UDP-glucuronate <=> UDP-D-galacturonate (R01385, EC 5.1.3.6). Catalysed by UDP-glucuronate 4-epimerase: 104084471, 104088799, 104089843, 104092674, 104096106, 104102243, 104107714, 104108860, 104112977.
UDP-glucose <=> UDP-alpha-D-galactose (R00291, EC 5.1.3.2). Catalysed by UDP-glucose 4-epimerase: 104084705, 104096613, 104101039.
D-Glucose 1-phosphate => ADP-glucose. ATP + D-Glucose 1-phosphate <=> Diphosphate + ADP-glucose (R00948, EC 2.7.7.27). Catalysed by glucose-1-phosphate adenylyltransferase: 104097062, 104098268, 104105586, 104110122, 104113035.
GDP-mannose <=> GDP-L-galactose (R00889, EC 5.1.3.18). Catalysed by GDP-D-mannose 3', 5'-epimerase: 104088944, 104104128.
GDP-mannose <=> GDP-L-gulose (R07672, EC 5.1.3.18). Catalysed by GDP-D-mannose 3', 5'-epimerase: 104088944, 104104128.
alpha-D-Glucose 6-phosphate <=> D-Fructose 6-phosphate (R13199, EC 5.3.1.9). Catalysed by glucose-6-phosphate isomerase: 104086554, 104094583.
UDP-glucose => UDP-6-sulfoquinovose. UDP-glucose + Sulfite <=> UDP-6-sulfoquinovose + H2O (R05775, EC 3.13.1.1). Catalysed by UDP-sulfoquinovose synthase: 104092521.
UDP-glucuronate => UDP-apiose. UDP-glucuronate <=> UDP-apiose + CO2 (R01386). Catalysed by UDP-apiose/xylose synthase: 104090482, 104111044, 104114199.
UDP-L-arabinose <=> UDP-L-arabinofuranose (R09009, EC 5.4.99.30). Catalysed by reversibly glycosylated polypeptide / UDP-arabinopyranose mutase: 104087892, 104092994, 104097294, 104099037, 104103227, 104116179, 104117684.
D-Fructose => D-Fructose 6-phosphate. ATP + D-Fructose <=> ADP + D-Fructose 6-phosphate (R00760, EC 2.7.1.1, 2.7.1.4). Catalysed by hexokinase: 104097075, 104100202, 104100898, 104113874, 104114026, 104117042; fructokinase: 104097239, 104099662, 104103656, 104110891, 104116257.
D-Glucosamine => D-Glucosamine 6-phosphate. ATP + D-Glucosamine <=> ADP + D-Glucosamine 6-phosphate (R01961, EC 2.7.1.1). Catalysed by hexokinase: 104097075, 104100202, 104100898, 104113874, 104114026, 104117042.
D-Galacturonate => 1-Phospho-alpha-D-galacturonate. ATP + D-Galacturonate <=> ADP + 1-Phospho-alpha-D-galacturonate (R01980, EC 2.7.1.44). Catalysed by galacturonokinase: 104086802.
N-Acetyl-D-galactosamine => N-Acetyl-alpha-D-galactosamine 1-phosphate. N-Acetyl-D-galactosamine + ATP <=> N-Acetyl-alpha-D-galactosamine 1-phosphate + ADP (R08967, EC 2.7.1.157). Catalysed by N-acetylgalactosamine kinase: 104100681, 104110994.

[Modules complete in this genome]
UDP-Glc biosynthesis, Glc => UDP-Glc (M00549)
UDP-GlcNAc biosynthesis, eukaryotes, Fru-6P => UDP-GlcNAc (M00892)
UDP-L-Ara biosynthesis, L-Ala => UDP-L-Ala (M00998)
GDP-L-Fuc biosynthesis, GDP-Man => GDP-L-Fuc (M01016)
UDP-Xyl/L-Ara biosynthesis, UDP-Glc => UDP-Xyl => UDP-L-Ala (M00997)
UDP-GlcA/GalA biosynthesis, UDP-Glc => UDP-GlcA => UDP-GalA (M00999)
UDP-L-Rha biosynthesis, UDP-Glc => UDP-L-Rha (M01021)
UDP-GlcA biosynthesis, myo-inositol => GlcA => UDP-GlcA (M00994)
UDP-GlcNAc biosynthesis, GlcNAc => UDP-GlcNAc (M01003)
GDP-Man biosynthesis, Man => GDP-Man (M01015)
GDP-L-Fuc biosynthesis, L-Fuc => GDP-L-Fuc (M01001)
GDP-Man biosynthesis, Fru-6P => GDP-Man (M01000)
